Alternate Carbon Metabolism in Streptococcus cristatus AS 1 3089
Subsystem of EMBL GEMs Streptococcus cristatus AS 1 3089, a genome-scale metabolic model of Streptococcus cristatus AS 1 3089. It holds 65 reactions and 44 genes.
The model file names no subsystems; reactions are grouped by the subsystem or pathway that their identifiers have in BiGG, VMH, KEGG or MetaCyc, so a group may be only a fragment of its pathway.

- 5-Dehydro-D-gluconate + H+ + NADPH ⇌ D-Gluconate + NADP+ in the cytosol. 5-dehydro-D-gluconate reductase (EC 1.1.1.69), encoded by WP_015605619.1.
- 1,4-alpha-D-glucan → Maltohexaose in the cytosol. Alpha-amylase, encoded by WP_015604769.1.
- Maltose + Maltohexaose → D-Glucose + Maltoheptaose in the cytosol. Amylomaltase (maltohexaose) (EC 2.4.1.25), encoded by WP_015605970.1.
- H2O + Maltoheptaose → D-Glucose + Maltohexaose in the cytosol. Maltodextrin glucosidase (maltoheptaose) (EC 3.2.1.20), encoded by WP_015604759.1.
- H2O + Maltohexaose → D-Glucose + Maltopentaose in the cytosol. Maltodextrin glucosidase (maltohexaose) (EC 3.2.1.20), encoded by WP_015604759.1.
- Maltose + Maltopentaose → D-Glucose + Maltohexaose in the cytosol. Amylomaltase (maltopentaose) (EC 2.4.1.25), encoded by WP_015605970.1.
- Maltohexaose + Phosphate ⇌ D-Glucose 1-phosphate + Maltopentaose in the cytosol. Maltodextrin phosphorylase (maltohexaose) (EC 2.4.1.1), encoded by WP_015605969.1.
- Maltopentaose + Phosphate ⇌ D-Glucose 1-phosphate + Maltotetraose in the cytosol. Maltodextrin phosphorylase (maltopentaose) (EC 2.4.1.1), encoded by WP_015605969.1.
- Maltoheptaose + Phosphate ⇌ D-Glucose 1-phosphate + Maltohexaose in the cytosol. Maltodextrin phosphorylase (maltoheptaose) (EC 2.4.1.1), encoded by WP_015605969.1.
- D-Glucose 1-phosphate ⇌ D-Glucose 6-phosphate in the cytosol. Phosphoglucomutase (EC 5.4.2.5), encoded by WP_015605382.1.
- Alpha-D-Galactose 1-phosphate + UDPglucose ⇌ D-Glucose 1-phosphate + UDPgalactose in the cytosol. UDPglucose--hexose-1-phosphate uridylyltransferase (EC 2.7.7.12), no gene assigned.
- UDPglucose ⇌ UDPgalactose in the cytosol. UDPglucose 4-epimerase (EC 5.1.3.2), encoded by WP_015604873.1 or WP_015605933.1.
- Maltose + Maltotetraose → D-Glucose + Maltopentaose in the cytosol. Amylomaltase (maltotetraose) (EC 2.4.1.25), encoded by WP_015605970.1.
- H2O + Maltopentaose → D-Glucose + Maltotetraose in the cytosol. Maltodextrin glucosidase (maltopentaose) (EC 3.2.1.74), encoded by WP_015604759.1.
- H2O + Maltotetraose → D-Glucose + Maltotriose in the cytosol. Maltodextrin glucosidase (maltotetraose), encoded by WP_015604759.1.
- Maltose + Maltotriose → D-Glucose + Maltotetraose in the cytosol. Amylomaltase (maltotriose) (EC 2.4.1.25), encoded by WP_015605970.1.
- H2O + Maltotriose → D-Glucose + Maltose in the cytosol. Maltodextrin glucosidase (maltotriose) (EC 3.2.1.20), encoded by WP_015604759.1.
- Arbutin 6-phosphate + H2O → D-Glucose 6-phosphate + Hydroquinone in the cytosol. Arbutin 6-phosphate glucohydrolase (EC 3.2.1.86), encoded by WP_015606030.1 or WP_041826823.1.
- Acetoacetate + Acetyl-CoA → Acetoacetyl-CoA + Acetate in the cytosol. Acetyl-CoA:acetoacetyl-CoA transferase (EC 2.8.3.8), encoded by WP_015604978.1 and WP_015604979.1.
- N-Acetylneuraminate → N-Acetyl-D-mannosamine + Pyruvate in the cytosol. N-Acetylneuraminate lyase (EC 4.1.3.3), encoded by WP_015604217.1.
- N-Acetyl-D-mannosamine + ATP → N-Acetyl-D-mannosamine 6-phosphate + ADP + H+ in the cytosol. N-acetyl-D-mannosamine kinase (EC 2.7.1.60), encoded by WP_015605214.1.
- N-Acetyl-D-mannosamine 6-phosphate ⇌ N-Acetyl-D-glucosamine 6-phosphate in the cytosol. N-acetylmannosamine 6-phosphate epimerase (EC 5.1.3.9), encoded by WP_015604210.1.
- N-Acetyl-D-glucosamine 6-phosphate + H2O → Acetate + D-Glucosamine 6-phosphate in the cytosol. N-acetylglucosamine-6-phosphate deacetylase (EC 3.5.1.25), encoded by WP_015605361.1.
- D-Glucosamine 6-phosphate + H2O → D-Fructose 6-phosphate + Ammonium in the cytosol. Glucosamine-6-phosphate deaminase (EC 3.5.99.6), encoded by WP_015604196.1 or WP_015605466.1.
- D-Fructose 6-phosphate + H2O → D-Fructose + Phosphate in the cytosol. D-fructose 6-phosphate phosphatase, encoded by WP_015604330.1.
- ATP + D-Fructose → ADP + D-Fructose 6-phosphate + H+ in the cytosol. Hexokinase (D-fructose:ATP) (EC 2.7.1.4), encoded by WP_015605675.1.
- D-Mannose 6-phosphate ⇌ D-Fructose 6-phosphate in the cytosol. Mannose-6-phosphate isomerase (EC 5.3.1.8), encoded by WP_015604570.1.
- D-Glyceraldehyde + H+ + NADH ⇌ Glycerol + NAD+ in the cytosol. Alcohol dehydrogenase (glycerol) (EC 1.1.1.72), encoded by WP_015604797.1.
- ATP + Glycerol → ADP + Glycerol 3-phosphate + H+ in the cytosol. Glycerol kinase (EC 2.7.1.30), encoded by WP_002896985.1.
- Glycerol 3-phosphate + H2O → Glycerol + Phosphate in the cytosol. Glycerol-3-phosphatase (EC 3.1.3.21), encoded by WP_015604330.1.
- NAD+ + Butanol ⇌ Butanal + H+ + NADH in the cytosol. Alcohol dehydrogenase (butanol) (EC 1.1.1, 1.1.1.-), encoded by WP_015604797.1.
- Butanal + H2O + Ferredoxin (oxidized form 4:2) ⇌ Butyrate (n-C4:0) + 3 H+ + Ferredoxin (reduced form 4:2) in the cytosol. Butyraldehyde:ferredoxin oxidoreductase, no gene assigned.
- Acetyl-CoA + Butyrate (n-C4:0) → Acetate + Butanoyl-CoA in the cytosol. Acetyl-CoA:butyrate-CoA transferase (EC 2.8.3.8), encoded by WP_015604978.1 and WP_015604979.1.
- (S)-3-Methyl-2-oxopentanoate + CoA + Ferredoxin (oxidized form 4:2) ⇌ CO2 + H+ + 2-Methylbutanoyl-CoA + Ferredoxin (reduced form 4:2) in the cytosol. 3-methyl-2-oxopentanoate dehydrogenase (ferredoxin), no gene assigned.
- D Arabinose ⇌ D-Ribulose in the cytosol. L-fucose isomerase (EC 5.3.1.3), encoded by WP_015605963.1.
- L-Arginine + H2O → L-Citrulline + Ammonium in the cytosol. Arginine deiminase (EC 3.5.3.6), encoded by WP_015605471.1.
- H2O + 6pgg c → D-Glucose 6-phosphate + D-Glucose in the cytosol. 6-phospho-beta-glucosidase, encoded by WP_041826823.1.
- Cytidine + H2O → Cytosine + D-Ribose in the cytosol. Cytidine hydrolase (EC 3.2.2.8), encoded by WP_015604821.1.
- H2O + Sucrose 6-phosphate → D-Fructose + D-Glucose 6-phosphate in the cytosol. Beta-fructofuranosidase (EC 3.2.1.26), encoded by WP_015605677.1.
- ATP + D-Fructose 1-phosphate → ADP + D-Fructose 1,6-bisphosphate + H+ in the cytosol. Fructose-1-phosphate kinase (EC 2.7.1.56), encoded by WP_015605104.1.
- H2O + Melibiose → D-Galactose + D-Glucose in the cytosol. A-galactosidase (melibiose) (EC 3.2.1.22), encoded by WP_015604759.1.
- ATP + D-Galactose ⇌ ADP + Alpha-D-Galactose 1-phosphate + H+ in the cytosol. Galactokinase (EC 2.7.1.6), encoded by WP_015604871.1.
- (3S)-3-Hydroxyadipyl-CoA + NAD+ ⇌ H+ + NADH + 3-Oxoadipyl-CoA in the cytosol. 3-hydroxyadipyl-CoA dehydrogenase (NAD+) (EC 1.1.1.35), no gene assigned.
- Acetyl-CoA + Hexanoate (n-C6:0) → Acetate + Hexanoyl-CoA (n-C6:0CoA) in the cytosol. Acetyl-CoA:hexanoate-CoA transferase (EC 2.8.3.8), encoded by WP_015604978.1 and WP_015604979.1.
- 5-Dehydro-D-gluconate + H+ + NADH ⇌ L-Idonate + NAD+ in the cytosol. L-idonate 5-dehydrogenase (EC 1.1.1.366), no gene assigned.
- H2O + Lactose → D-Galactose + D-Glucose in the cytosol. B-galactosidase (EC 3.2.1.23), encoded by WP_015605627.1.
- H2O + 2(alpha-D-Mannosyl-6-phosphate)-D-glycerate → (R)-Glycerate + D-Mannose 6-phosphate in the cytosol. 2-O-alpha-mannosyl-6-phosphate-D-glycerate hydrolase (EC 3.2.1.170), encoded by WP_015605846.1.
- H2O + D-Mannose 6-phosphate → D-Mannose + Phosphate in the cytosol. Mannose 6-phosphate phosphatase, encoded by WP_015604330.1 or WP_015605108.1.
- ATP + D-Mannose → ADP + H+ + D-Mannose 6-phosphate in the cytosol. Hexokinase (D-mannose:ATP) (EC 2.7.1.7), no gene assigned.
- D-Mannose 1-phosphate ⇌ D-Mannose 6-phosphate in the cytosol. Phosphomannomutase (EC 5.4.2.8), encoded by WP_015604996.1.
- 2-Oxobutanoate + CoA → Formate + Propanoyl-CoA in the cytosol. 2-Oxobutanoate formate lyase (EC 2.3.1.54), encoded by WP_015605489.1 and WP_015605751.1.
- Phosphate + Propanoyl-CoA → CoA + Propanoyl phosphate in the cytosol. Phosphate acetyltransferase (EC 2.3.1.8), encoded by WP_015605000.1.
- ADP + Propanoyl phosphate ⇌ ATP + Propionate (n-C3:0) in the cytosol. Propionate kinase (EC 2.7.2.15), no gene assigned.
- ATP + CoA + Propionate (n-C3:0) → ADP + Phosphate + Propanoyl-CoA in the cytosol. Acetate-CoA ligase (ADP-forming) (EC 6.2.1.13), no gene assigned.
- ATP + D-Tagatose 6-phosphate → ADP + H+ + D-Tagatose 1,6-biphosphate in the cytosol. Phosphofructokinase (EC 2.7.1.56), encoded by WP_015605407.1 or WP_015605418.1.
- D-Tagatose 1,6-biphosphate ⇌ Dihydroxyacetone phosphate + Glyceraldehyde 3-phosphate in the cytosol. Tagatose-bisphosphate aldolase (EC 4.1.2.40), encoded by WP_015605406.1.
- 2-Phosphoglycolate + H2O → Glycolate + Phosphate in the cytosol. Phosphoglycolate phosphatase (EC 3.1.3.18), encoded by WP_015604233.1 or WP_015604632.1 or WP_015605894.1.
- Alpha-D-Ribose 1-phosphate ⇌ Alpha-D-Ribose 5-phosphate in the cytosol. Phosphopentomutase (EC 5.4.2, 5.4.2.2, 5.4.2.7), encoded by WP_015604591.1.
- H2O + Alpha-D-Ribose 5-phosphate → Phosphate + D-Ribose in the cytosol. Ribose 5-phosphate phosphatase, encoded by WP_015604330.1.
- 2-Deoxy-D-ribose 1-phosphate ⇌ 2-Deoxy-D-ribose 5-phosphate in the cytosol. Phosphopentomutase 2 (deoxyribose) (EC 5.4.2.7), encoded by WP_015604591.1.
- 2-Deoxy-D-ribose 5-phosphate → Acetaldehyde + Glyceraldehyde 3-phosphate in the cytosol. Deoxyribose-phosphate aldolase (EC 4.1.2.4), encoded by WP_015604782.1.
- H2O + Sucrose → D-Fructose + D-Glucose in the cytosol. Sucrose hydrolyzing enzyme (EC 3.2.1.48), encoded by WP_015605677.1.
- H2O + Uridine → D-Ribose + Uracil in the cytosol. Uridine hydrolase (EC 3.2.2.3), encoded by WP_015604821.1.
- D-Xylose ⇌ D-Xylulose in the cytosol. Xylose isomerase (EC 5.3.1.5), no gene assigned.
- ATP + D-Xylulose → ADP + H+ + D-Xylulose 5-phosphate in the cytosol. Xylulokinase (EC 2.7.1.17), no gene assigned.